# Viral life cycle - HIV-1 - Streptococcus suis S735 (serotype 2)
KEGG pathway sup03250
Organism: Streptococcus suis S735 (serotype 2) (Prokaryotes > Bacteria > Bacilli > Streptococcus)
Genes are placed on KEGG's reference pathway by orthology. The organism may not use every step.
Class: Genetic Information Processing > Information processing in viruses

[Genes]
- YYK_05615: peptidyl-prolyl cis-trans isomerase [K03767; EC 5.2.1.8]
